One subsystem of AGORA2 Escherichia coli KTE144, a genome-scale metabolic model of Escherichia coli KTE144, version 2.01: 4 reactions and 2 genes.

- Coniferaldehyde + Water + Nicotinamide adenine dinucleotide phosphate <=> Ferulate + 2 proton + Nicotinamide adenine dinucleotide phosphate - reduced in the cytosol. Coniferyl aldehyde:NADP oxidoreductase, encoded by WP_001314640.1 or A1YY_RS17215.
- Coniferaldehyde + Water + Nicotinamide adenine dinucleotide <=> Ferulate + 2 proton + Nicotinamide adenine dinucleotide - reduced in the cytosol. Coniferyl aldehyde:NAD oxidoreductase, encoded by A1YY_RS17215 or WP_001314640.1.
- Water + Nicotinamide adenine dinucleotide phosphate + Sinapaldehyde <=> 2 proton + Nicotinamide adenine dinucleotide phosphate - reduced + Sinapate in the cytosol. sinapoyl aldehyde:NADP oxidoreductase, encoded by WP_001314640.1 or A1YY_RS17215.
- Water + Nicotinamide adenine dinucleotide + Sinapaldehyde <=> 2 proton + Nicotinamide adenine dinucleotide - reduced + Sinapate in the cytosol. sinapoyl aldehyde:NAD oxidoreductase, encoded by WP_001314640.1 or A1YY_RS17215.

Subsystem: Phenylpropanoid biosynthesis